Cardiolipin Biosynthesis CL(18:4(6Z,9Z,12Z,15Z)/18:0/20:5(5Z,8Z,11Z,14Z,17Z)/18:2(9Z,12Z)) (SMP0660162)

Organism: Rattus norvegicus
Category: Metabolite Pathway / Metabolic

Description
Cardiolipin (CL) is an important component of the inner mitochondrial membrane where it constitutes about 20% of the total lipid composition. It is essential for the optimal function of numerous enzymes that are involved in mitochondrial energy metabolism (Wikipedia). Cardiolipin biosynthesis occurs mainly in the mitochondria, but there also exists an alternative synthesis route for CDP-diacylglycerol that takes place in the endoplasmic reticulum. This second route may supplement this pathway. All membrane-localized enzymes are coloured dark green in the image. First, dihydroxyacetone phosphate (or glycerone phosphate) from glycolysis is used by the cytosolic enzyme glycerol-3-phosphate dehydrogenase [NAD(+)] to synthesize sn-glycerol 3-phosphate. Second, the mitochondrial outer membrane enzyme glycerol-3-phosphate acyltransferase esterifies an acyl-group to the sn-1 position of sn-glycerol 3-phosphate to form 1-acyl-sn-glycerol 3-phosphate (lysophosphatidic acid or LPA). Third, the enzyme 1-acyl-sn-glycerol-3-phosphate acyltransferase converts LPA into phosphatidic acid (PA or 1,2-diacyl-sn-glycerol 3-phosphate) by esterifying an acyl-group to the sn-2 position of the glycerol backbone. PA is then transferred to the inner mitochondrial membrane to continue cardiolipin synthesis. Fourth, magnesium-dependent phosphatidate cytidylyltransferase catalyzes the conversion of PA into CDP-diacylglycerol. Fifth, CDP-diacylglycerol--glycerol-3-phosphate 3-phosphatidyltransferase synthesizes phosphatidylglycerophosphate (PGP). Sixth, phosphatidylglycerophosphatase and protein-tyrosine phosphatase dephosphorylates PGP to form phosphatidylglycerol (PG). Last, cardiolipin synthase catalyzes the synthesis of cardiolipin by transferring a phosphatidyl group from a second CDP-diacylglycerol to PG. It requires a divalent metal cation cofactor.

References
PMID 15057822, PMID 22673903, PMID 15489334, PMID 15632090